One subsystem of Roseibacterium-elongatum (paromita98/RECONSTRUCTION-OF-GENOME-SCALE-METABOLIC-MODEL), a genome-scale metabolic model of Roseicyclus elongatus: 10 reactions.

- ATP + L-Glutamate + 10-Formyltetrahydrofolate -> Phosphate + H+ + ADP + 10-Formyl-THF-L-glutamate in the cytosol. 10-Formyltetrahydrofolate:L-glutamate ligase (ADP-forming) (EC 6.3.2.12), no gene assigned.
- ABEE + 6-hydroxymethyl dihydropterin -> H2O + Dihydropteroate in the cytosol. 2-amino-4-hydroxy-6-hydroxymethyl-7,8-dihydropteridine:4-aminobenzoate 2-amino-4-hydroxydihydropteridine-6-methenyltransferase (EC 2.5.1.15), no gene assigned.
- ATP + L-Glutamate + Dihydropteroate -> Phosphate + H+ + ADP + Dihydrofolate in the cytosol. 7,8-dihydropteroate:L-glutamate ligase (ADP-forming) (EC 6.3.2.12), no gene assigned.
- NAD + Tetrahydrofolate <-> H+ + NADH + Dihydrofolate in the cytosol. 5,6,7,8-Tetrahydrofolate:NAD+ oxidoreductase (EC 1.5.1.3, 1.5.1.4), no gene assigned.
- NADP + Tetrahydrofolate <-> H+ + NADPH + Dihydrofolate in the cytosol. 5,6,7,8-Tetrahydrofolate:NADP+ oxidoreductase (EC 1.5.1.3, 1.5.1.4), no gene assigned.
- NAD + Dihydrofolate <-> H+ + NADH + Folate in the cytosol. Dihydrofolate:NAD+ oxidoreductase (EC 1.5.1.3, 1.5.1.4), no gene assigned.
- H+ + NADPH + Folate -> NADP + Dihydrofolate in the cytosol. Dihydrofolate:NADP+ oxidoreductase (EC 1.5.1.3, 1.5.1.4), no gene assigned.
- 2 H+ + 2 NADPH + Folate -> 2 NADP + Tetrahydrofolate in the cytosol. 5,6,7,8-tetrahydrofolate:NADP+ oxidoreductase (EC 1.5.1.3, 1.5.1.4), no gene assigned.
- 2 H+ + 2 NADH + Folate -> 2 NAD + Tetrahydrofolate in the cytosol. 5,6,7,8-Tetrahydrofolate:NAD+ oxidoreductase (EC 1.5.1.3, 1.5.1.4), no gene assigned.
- ABEE + 2-Amino-4-hydroxy-6-hydroxymethyl-7-8-dihydropteridinediphosphate -> PPi + H+ + Dihydropteroate in the cytosol. 2-amino-4-hydroxy-6-hydroxymethyl-7,8-dihydropteridine-diphosphate:4-aminobenzoate 2-amino-4-hydroxydihydropteridine-6-methenyltransferase (EC 2.5.1.15), no gene assigned.

Subsystem: tetrahydrofolate biosynthesis